Metabolic pathways - Streptomyces buecherae (part 1 of 9)
KEGG pathway sby01100
Organism: Streptomyces buecherae (Prokaryotes > Bacteria > Actinomycetota > Streptomyces)
Projected from a reference pathway through KEGG orthologs, so not all of it need apply to this organism.
Class: Pathway map

[beta-Oxidation (module M00087, complete in this genome)]
(1) Palmitoyl-CoA <=> trans-Hexadec-2-enoyl-CoA. Palmitoyl-CoA + FAD <=> trans-Hexadec-2-enoyl-CoA + FADH2 (R01279, EC 1.3.8.7, 1.3.8.8). Catalysed by acyl-CoA dehydrogenase: H7H31_05185, H7H31_06615; long-chain-acyl-CoA dehydrogenase: H7H31_23470, H7H31_29915.
(2) trans-Hexadec-2-enoyl-CoA <=> (S)-3-Hydroxyhexadecanoyl-CoA. (S)-3-Hydroxyhexadecanoyl-CoA <=> trans-Hexadec-2-enoyl-CoA + H2O (R04738, EC 4.2.1.17). Catalysed by enoyl-CoA hydratase: H7H31_08700; 3-hydroxyacyl-CoA dehydrogenase / enoyl-CoA hydratase / 3-hydroxybutyryl-CoA epimerase: H7H31_29925.
(3) (S)-3-Hydroxyhexadecanoyl-CoA <=> 3-Oxopalmitoyl-CoA. (S)-3-Hydroxyhexadecanoyl-CoA + NAD+ <=> 3-Oxopalmitoyl-CoA + NADH + H+ (R04737, EC 1.1.1.35). Catalysed by 3-hydroxyacyl-CoA dehydrogenase / enoyl-CoA hydratase / 3-hydroxybutyryl-CoA epimerase: H7H31_29925.
(4) 3-Oxopalmitoyl-CoA <=> Tetradecanoyl-CoA + Acetyl-CoA. Tetradecanoyl-CoA + Acetyl-CoA <=> CoA + 3-Oxopalmitoyl-CoA (R03991, EC 2.3.1.16). Catalysed by acetyl-CoA acyltransferase: H7H31_06490.
(5) Tetradecanoyl-CoA <=> trans-Tetradec-2-enoyl-CoA. Tetradecanoyl-CoA + FAD <=> trans-Tetradec-2-enoyl-CoA + FADH2 (R03990, EC 1.3.8.7, 1.3.8.8). Catalysed by acyl-CoA dehydrogenase: H7H31_05185, H7H31_06615; long-chain-acyl-CoA dehydrogenase: H7H31_23470, H7H31_29915.
(6) trans-Tetradec-2-enoyl-CoA <=> (S)-3-Hydroxytetradecanoyl-CoA. (S)-3-Hydroxytetradecanoyl-CoA <=> trans-Tetradec-2-enoyl-CoA + H2O (R04740, EC 4.2.1.17). Catalysed by enoyl-CoA hydratase: H7H31_08700; 3-hydroxyacyl-CoA dehydrogenase / enoyl-CoA hydratase / 3-hydroxybutyryl-CoA epimerase: H7H31_29925.
(7) (S)-3-Hydroxytetradecanoyl-CoA <=> 3-Oxotetradecanoyl-CoA. (S)-3-Hydroxytetradecanoyl-CoA + NAD+ <=> 3-Oxotetradecanoyl-CoA + NADH (R04739, EC 1.1.1.35). Catalysed by 3-hydroxyacyl-CoA dehydrogenase / enoyl-CoA hydratase / 3-hydroxybutyryl-CoA epimerase: H7H31_29925.
(8) 3-Oxotetradecanoyl-CoA <=> Lauroyl-CoA + Acetyl-CoA. Lauroyl-CoA + Acetyl-CoA <=> CoA + 3-Oxotetradecanoyl-CoA (R03858, EC 2.3.1.16). Catalysed by acetyl-CoA acyltransferase: H7H31_06490.
(9) Lauroyl-CoA <=> 2-trans-Dodecenoyl-CoA. Lauroyl-CoA + FAD <=> 2-trans-Dodecenoyl-CoA + FADH2 (R03857, EC 1.3.8.7, 1.3.8.8). Catalysed by acyl-CoA dehydrogenase: H7H31_05185, H7H31_06615; long-chain-acyl-CoA dehydrogenase: H7H31_23470, H7H31_29915.
(10) 2-trans-Dodecenoyl-CoA <=> (S)-3-Hydroxydodecanoyl-CoA. (S)-3-Hydroxydodecanoyl-CoA <=> 2-trans-Dodecenoyl-CoA + H2O (R04170, EC 4.2.1.17). Catalysed by enoyl-CoA hydratase: H7H31_08700; 3-hydroxyacyl-CoA dehydrogenase / enoyl-CoA hydratase / 3-hydroxybutyryl-CoA epimerase: H7H31_29925.
(11) (S)-3-Hydroxydodecanoyl-CoA <=> 3-Oxododecanoyl-CoA. (S)-3-Hydroxydodecanoyl-CoA + NAD+ <=> 3-Oxododecanoyl-CoA + NADH + H+ (R04741, EC 1.1.1.35). Catalysed by 3-hydroxyacyl-CoA dehydrogenase / enoyl-CoA hydratase / 3-hydroxybutyryl-CoA epimerase: H7H31_29925.
(12) 3-Oxododecanoyl-CoA <=> Decanoyl-CoA + Acetyl-CoA. Decanoyl-CoA + Acetyl-CoA <=> CoA + 3-Oxododecanoyl-CoA (R04742, EC 2.3.1.16). Catalysed by acetyl-CoA acyltransferase: H7H31_06490.
(13) Decanoyl-CoA <=> trans-Dec-2-enoyl-CoA. Decanoyl-CoA + FAD <=> trans-Dec-2-enoyl-CoA + FADH2 (R04754, EC 1.3.8.7, 1.3.8.8). Catalysed by acyl-CoA dehydrogenase: H7H31_05185, H7H31_06615; long-chain-acyl-CoA dehydrogenase: H7H31_23470, H7H31_29915.
(14) trans-Dec-2-enoyl-CoA <=> (S)-Hydroxydecanoyl-CoA. (S)-Hydroxydecanoyl-CoA <=> trans-Dec-2-enoyl-CoA + H2O (R04744, EC 4.2.1.17). Catalysed by enoyl-CoA hydratase: H7H31_08700; 3-hydroxyacyl-CoA dehydrogenase / enoyl-CoA hydratase / 3-hydroxybutyryl-CoA epimerase: H7H31_29925.
(15) (S)-Hydroxydecanoyl-CoA <=> 3-Oxodecanoyl-CoA. Reaction R04743. No gene is listed for this step.
(16) 3-Oxodecanoyl-CoA <=> Octanoyl-CoA + Acetyl-CoA. Octanoyl-CoA + Acetyl-CoA <=> CoA + 3-Oxodecanoyl-CoA (R03778, EC 2.3.1.16). Catalysed by acetyl-CoA acyltransferase: H7H31_06490.
(17) Octanoyl-CoA <=> trans-Oct-2-enoyl-CoA. Octanoyl-CoA + FAD <=> trans-Oct-2-enoyl-CoA + FADH2 (R03777, EC 1.3.8.7, 1.3.8.8). Catalysed by acyl-CoA dehydrogenase: H7H31_05185, H7H31_06615; long-chain-acyl-CoA dehydrogenase: H7H31_23470, H7H31_29915.
(18) trans-Oct-2-enoyl-CoA <=> (S)-3-Hydroxyoctanoyl-CoA. (S)-3-Hydroxyoctanoyl-CoA <=> trans-Oct-2-enoyl-CoA + H2O (R04746, EC 4.2.1.17). Catalysed by enoyl-CoA hydratase: H7H31_08700; 3-hydroxyacyl-CoA dehydrogenase / enoyl-CoA hydratase / 3-hydroxybutyryl-CoA epimerase: H7H31_29925.
(19) (S)-3-Hydroxyoctanoyl-CoA <=> 3-Oxooctanoyl-CoA. (S)-3-Hydroxyoctanoyl-CoA + NAD+ <=> 3-Oxooctanoyl-CoA + NADH + H+ (R04745, EC 1.1.1.35). Catalysed by 3-hydroxyacyl-CoA dehydrogenase / enoyl-CoA hydratase / 3-hydroxybutyryl-CoA epimerase: H7H31_29925.
(20) 3-Oxooctanoyl-CoA <=> Hexanoyl-CoA + Acetyl-CoA. Hexanoyl-CoA + Acetyl-CoA <=> CoA + 3-Oxooctanoyl-CoA (R04747, EC 2.3.1.16). Catalysed by acetyl-CoA acyltransferase: H7H31_06490.
(21) Hexanoyl-CoA <=> trans-Hex-2-enoyl-CoA. Hexanoyl-CoA + FAD <=> trans-Hex-2-enoyl-CoA + FADH2 (R04751, EC 1.3.8.1, 1.3.8.7, 1.3.8.8). Catalysed by butyryl-CoA dehydrogenase: H7H31_02535; acyl-CoA dehydrogenase: H7H31_05185, H7H31_06615; long-chain-acyl-CoA dehydrogenase: H7H31_23470, H7H31_29915.
(22) trans-Hex-2-enoyl-CoA <=> (S)-Hydroxyhexanoyl-CoA. (S)-Hydroxyhexanoyl-CoA <=> trans-Hex-2-enoyl-CoA + H2O (R04749, EC 4.2.1.17). Catalysed by enoyl-CoA hydratase: H7H31_08700; 3-hydroxyacyl-CoA dehydrogenase / enoyl-CoA hydratase / 3-hydroxybutyryl-CoA epimerase: H7H31_29925.
(23) (S)-Hydroxyhexanoyl-CoA <=> 3-Oxohexanoyl-CoA. (S)-Hydroxyhexanoyl-CoA + NAD+ <=> 3-Oxohexanoyl-CoA + NADH + H+ (R04748, EC 1.1.1.35). Catalysed by 3-hydroxyacyl-CoA dehydrogenase / enoyl-CoA hydratase / 3-hydroxybutyryl-CoA epimerase: H7H31_29925.
(24) 3-Oxohexanoyl-CoA <=> Butanoyl-CoA + Acetyl-CoA. Acetyl-CoA + Butanoyl-CoA <=> CoA + 3-Oxohexanoyl-CoA (R01177, EC 2.3.1.16, 2.3.1.9). Catalysed by acetyl-CoA C-acetyltransferase: H7H31_09035, H7H31_22000, H7H31_25865, H7H31_29920; acetyl-CoA acyltransferase: H7H31_06490.
(25) Butanoyl-CoA <=> Crotonoyl-CoA. Butanoyl-CoA + FAD <=> FADH2 + Crotonoyl-CoA (R01175, EC 1.3.8.1, 1.3.8.7). Catalysed by butyryl-CoA dehydrogenase: H7H31_02535; acyl-CoA dehydrogenase: H7H31_05185, H7H31_06615.
(26) Crotonoyl-CoA <=> (S)-3-Hydroxybutanoyl-CoA. (S)-3-Hydroxybutanoyl-CoA <=> Crotonoyl-CoA + H2O (R03026, EC 4.2.1.17). Catalysed by enoyl-CoA hydratase: H7H31_08700; 3-hydroxyacyl-CoA dehydrogenase / enoyl-CoA hydratase / 3-hydroxybutyryl-CoA epimerase: H7H31_29925.
(27) (S)-3-Hydroxybutanoyl-CoA <=> Acetoacetyl-CoA. (S)-3-Hydroxybutanoyl-CoA + NAD+ <=> Acetoacetyl-CoA + NADH + H+ (R01975, EC 1.1.1.35). Catalysed by 3-hydroxyacyl-CoA dehydrogenase / enoyl-CoA hydratase / 3-hydroxybutyryl-CoA epimerase: H7H31_29925.
(28) Acetoacetyl-CoA <=> Acetyl-CoA. 2 Acetyl-CoA <=> CoA + Acetoacetyl-CoA (R00238, EC 2.3.1.16, 2.3.1.9). Catalysed by acetyl-CoA C-acetyltransferase: H7H31_09035, H7H31_22000, H7H31_25865, H7H31_29920; acetyl-CoA acyltransferase: H7H31_06490.

[Citrate cycle (TCA cycle, Krebs cycle) (module M00009, complete in this genome)]
(1) Acetyl-CoA + Oxaloacetate <=> Citrate. Citrate + CoA <=> Acetyl-CoA + H2O + Oxaloacetate (R00351, EC 2.3.3.1). Catalysed by citrate synthase: H7H31_07125, H7H31_07130, H7H31_20600, H7H31_23555.
(2) Citrate <=> Isocitrate. Citrate <=> cis-Aconitate + H2O (R01325, EC 4.2.1.3). Catalysed by aconitate hydratase: H7H31_06560. Then: Isocitrate <=> cis-Aconitate + H2O (R01900, EC 4.2.1.3). Catalysed by aconitate hydratase: H7H31_06560. Alternatively: Citrate <=> Isocitrate (R01324, EC 4.2.1.3). Catalysed by aconitate hydratase: H7H31_06560.
(3) Isocitrate <=> 2-Oxoglutarate. Isocitrate + NADP+ <=> Oxalosuccinate + NADPH + H+ (R01899, EC 1.1.1.42). Catalysed by isocitrate dehydrogenase: H7H31_04565. Then: Oxalosuccinate <=> 2-Oxoglutarate + CO2 (R00268, EC 1.1.1.42). Catalysed by isocitrate dehydrogenase: H7H31_04565. Alternatively: Isocitrate + NADP+ <=> 2-Oxoglutarate + CO2 + NADPH + H+ (R00267, EC 1.1.1.42). Catalysed by isocitrate dehydrogenase: H7H31_04565.
(4) 2-Oxoglutarate + Enzyme N6-(lipoyl)lysine => [Dihydrolipoyllysine-residue succinyltransferase] S-succinyldihydrolipoyllysine. 2-Oxoglutarate + Thiamin diphosphate <=> 3-Carboxy-1-hydroxypropyl-ThPP + CO2 (R00621, EC 1.2.4.2). Catalysed by multifunctional 2-oxoglutarate metabolism enzyme: H7H31_09910. Then: 3-Carboxy-1-hydroxypropyl-ThPP + Enzyme N6-(lipoyl)lysine <=> [Dihydrolipoyllysine-residue succinyltransferase] S-succinyldihydrolipoyllysine + Thiamin diphosphate (R03316, EC 1.2.4.2). Catalysed by multifunctional 2-oxoglutarate metabolism enzyme: H7H31_09910. Alternatively: 2-Oxoglutarate + Enzyme N6-(lipoyl)lysine <=> [Dihydrolipoyllysine-residue succinyltransferase] S-succinyldihydrolipoyllysine + CO2 (R01700, EC 1.2.4.2). Catalysed by multifunctional 2-oxoglutarate metabolism enzyme: H7H31_09910.
(5) [Dihydrolipoyllysine-residue succinyltransferase] S-succinyldihydrolipoyllysine => Succinyl-CoA + Enzyme N6-(dihydrolipoyl)lysine. Succinyl-CoA + Enzyme N6-(dihydrolipoyl)lysine <=> CoA + [Dihydrolipoyllysine-residue succinyltransferase] S-succinyldihydrolipoyllysine (R02570, EC 2.3.1.61). Catalysed by multifunctional 2-oxoglutarate metabolism enzyme: H7H31_09910.
(6) Enzyme N6-(dihydrolipoyl)lysine <=> Enzyme N6-(lipoyl)lysine. Enzyme N6-(dihydrolipoyl)lysine + NAD+ <=> Enzyme N6-(lipoyl)lysine + NADH + H+ (R07618, EC 1.8.1.4). Catalysed by dihydrolipoyl dehydrogenase: H7H31_06345, lpdA (H7H31_26625).
Alternative to steps 4-5: 2-Oxoglutarate <=> Succinyl-CoA. 2 Reduced ferredoxin + Succinyl-CoA + CO2 + 2 H+ <=> 2 Oxidized ferredoxin + 2-Oxoglutarate + CoA (R01197, EC 1.2.7.11, 1.2.7.3). Catalysed by 2-oxoglutarate/2-oxoacid ferredoxin oxidoreductase subunit alpha: H7H31_09610, H7H31_13465; 2-oxoglutarate/2-oxoacid ferredoxin oxidoreductase subunit beta: H7H31_09605, H7H31_13470.
(7) Succinyl-CoA <=> Succinate. ATP + Succinate + CoA <=> ADP + Orthophosphate + Succinyl-CoA (R00405, EC 6.2.1.5). Catalysed by succinyl-CoA synthetase alpha subunit: sucD (H7H31_21000); succinyl-CoA synthetase beta subunit: sucC (H7H31_20995).
(8) Succinate <=> Fumarate. Quinone + Succinate <=> Hydroquinone + Fumarate (R02164, EC 1.3.5.1). Catalysed by succinate dehydrogenase flavoprotein subunit: H7H31_11080, H7H31_21170, H7H31_23730; succinate dehydrogenase iron-sulfur subunit: H7H31_11085, H7H31_21165, H7H31_23725; succinate dehydrogenase cytochrome b subunit: sdhC (H7H31_21180), H7H31_23735; succinate dehydrogenase membrane anchor subunit: H7H31_21175.
(9) Fumarate <=> (S)-Malate. (S)-Malate <=> Fumarate + H2O (R01082, EC 4.2.1.2). Catalysed by fumarate hydratase, class I: H7H31_11350; fumarate hydratase, class II: H7H31_11360.
(10) (S)-Malate <=> Oxaloacetate. (S)-Malate + NAD+ <=> Oxaloacetate + NADH + H+ (R00342, EC 1.1.1.37). Catalysed by malate dehydrogenase: H7H31_21050.

[Pentose phosphate pathway (Pentose phosphate cycle) (module M00004, complete in this genome)]
(1) beta-D-Glucose 6-phosphate <=> D-Glucono-1,5-lactone 6-phosphate. beta-D-Glucose 6-phosphate + NADP+ <=> D-Glucono-1,5-lactone 6-phosphate + NADPH + H+ (R02736, EC 1.1.1.363, 1.1.1.49). Catalysed by glucose-6-phosphate 1-dehydrogenase: H7H31_27800. Alternatively: beta-D-Glucose 6-phosphate + NAD+ <=> D-Glucono-1,5-lactone 6-phosphate + NADH + H+ (R10907, EC 1.1.1.363). Catalysed by glucose-6-phosphate 1-dehydrogenase: H7H31_27800.
(2) D-Glucono-1,5-lactone 6-phosphate <=> 6-Phospho-D-gluconate. D-Glucono-1,5-lactone 6-phosphate + H2O <=> 6-Phospho-D-gluconate (R02035, EC 3.1.1.31). Catalysed by 6-phosphogluconolactonase: pgl (H7H31_27790); 6-phosphogluconolactonase: H7H31_33240.
(3) 6-Phospho-D-gluconate <=> D-Ribulose 5-phosphate. 6-Phospho-D-gluconate + NADP+ <=> D-Ribulose 5-phosphate + CO2 + NADPH + H+ (R01528, EC 1.1.1.44). Catalysed by 6-phosphogluconate dehydrogenase: gnd (H7H31_16265). Alternatively: 6-Phospho-D-gluconate + NAD+ <=> D-Ribulose 5-phosphate + CO2 + NADH + H+ (R10221, EC 1.1.1.343). Catalysed by 6-phosphogluconate dehydrogenase: gnd.
(4) D-Ribulose 5-phosphate <=> D-Xylulose 5-phosphate (R01529, EC 5.1.3.1). Catalysed by ribulose-phosphate 3-epimerase: rpe (H7H31_03865).
(5) From the product of step 3: D-Ribulose 5-phosphate <=> D-Ribose 5-phosphate. D-Ribose 5-phosphate <=> D-Ribulose 5-phosphate (R01056, EC 5.3.1.6). Catalysed by ribose 5-phosphate isomerase B: H7H31_24335.
(6) D-Ribose 5-phosphate + D-Xylulose 5-phosphate <=> Sedoheptulose 7-phosphate + D-Glyceraldehyde 3-phosphate. Sedoheptulose 7-phosphate + D-Glyceraldehyde 3-phosphate <=> D-Ribose 5-phosphate + D-Xylulose 5-phosphate (R01641, EC 2.2.1.1). Catalysed by transketolase: H7H31_27810, H7H31_30225, H7H31_30230.
(7) Sedoheptulose 7-phosphate + D-Glyceraldehyde 3-phosphate <=> D-Erythrose 4-phosphate + D-Fructose 6-phosphate (R08575, EC 2.2.1.2). Catalysed by transaldolase: H7H31_02360, tal (H7H31_27805).
(8) D-Erythrose 4-phosphate + D-Xylulose 5-phosphate <=> D-Fructose 6-phosphate + D-Glyceraldehyde 3-phosphate. D-Fructose 6-phosphate + D-Glyceraldehyde 3-phosphate <=> D-Erythrose 4-phosphate + D-Xylulose 5-phosphate (R01067, EC 2.2.1.1). Catalysed by transketolase: H7H31_27810, H7H31_30225, H7H31_30230.
(9) D-Fructose 6-phosphate <=> alpha-D-Glucose 6-phosphate. alpha-D-Glucose 6-phosphate <=> D-Fructose 6-phosphate (R13199, EC 5.3.1.9). Catalysed by glucose-6-phosphate isomerase: pgi (H7H31_27785).
(10) alpha-D-Glucose 6-phosphate <=> beta-D-Glucose 6-phosphate (R02739, EC 5.3.1.9). Catalysed by glucose-6-phosphate isomerase: pgi.

[Valine/isoleucine biosynthesis, pyruvate => valine / 2-oxobutanoate => isoleucine (module M00019, complete in this genome)]
(1) Pyruvate <=> (S)-2-Acetolactate. (S)-2-Acetolactate + CO2 <=> 2 Pyruvate (R00226, EC 2.2.1.6). Catalysed by acetolactate synthase I/II/III large subunit: H7H31_08325; acetolactate synthase I/III small subunit: ilvN (H7H31_08320).
(2) (S)-2-Acetolactate <=> 3-Hydroxy-3-methyl-2-oxobutanoic acid (R05071, EC 1.1.1.86). Catalysed by ketol-acid reductoisomerase: ilvC (H7H31_08315).
(3) 3-Hydroxy-3-methyl-2-oxobutanoic acid => (R)-2,3-Dihydroxy-3-methylbutanoate. (R)-2,3-Dihydroxy-3-methylbutanoate + NADP+ <=> 3-Hydroxy-3-methyl-2-oxobutanoic acid + NADPH + H+ (R04440, EC 1.1.1.86). Catalysed by ketol-acid reductoisomerase: ilvC.
Alternative to steps 2-3: (S)-2-Acetolactate => (R)-2,3-Dihydroxy-3-methylbutanoate. (R)-2,3-Dihydroxy-3-methylbutanoate + NADP+ <=> (S)-2-Acetolactate + NADPH + H+ (R04439, EC 1.1.1.86). Catalysed by ketol-acid reductoisomerase: ilvC.
(4) (R)-2,3-Dihydroxy-3-methylbutanoate <=> 3-Methyl-2-oxobutanoic acid. (R)-2,3-Dihydroxy-3-methylbutanoate <=> 3-Methyl-2-oxobutanoic acid + H2O (R04441, EC 4.2.1.9). Catalysed by dihydroxy-acid dehydratase: ilvD (H7H31_18870).
(5) 3-Methyl-2-oxobutanoic acid <=> L-Valine. L-Valine + 2-Oxoglutarate <=> 3-Methyl-2-oxobutanoic acid + L-Glutamate (R01214, EC 2.6.1.42). Catalysed by branched-chain amino acid aminotransferase: H7H31_04245, H7H31_04465, H7H31_08260.
(6) New starting compound: 2-Oxobutanoate <=> (S)-2-Aceto-2-hydroxybutanoate. Pyruvate + 2-Oxobutanoate <=> (S)-2-Aceto-2-hydroxybutanoate + CO2 (R08648, EC 2.2.1.6). Catalysed by acetolactate synthase I/II/III large subunit: H7H31_08325; acetolactate synthase I/III small subunit: ilvN.
(7) (S)-2-Aceto-2-hydroxybutanoate <=> (R)-3-Hydroxy-3-methyl-2-oxopentanoate (R05069, EC 1.1.1.86). Catalysed by ketol-acid reductoisomerase: ilvC.
(8) (R)-3-Hydroxy-3-methyl-2-oxopentanoate => (R)-2,3-Dihydroxy-3-methylpentanoate. (R)-2,3-Dihydroxy-3-methylpentanoate + NADP+ <=> (R)-3-Hydroxy-3-methyl-2-oxopentanoate + NADPH + H+ (R05068, EC 1.1.1.86). Catalysed by ketol-acid reductoisomerase: ilvC.
(9) (R)-2,3-Dihydroxy-3-methylpentanoate <=> (S)-3-Methyl-2-oxopentanoic acid. (R)-2,3-Dihydroxy-3-methylpentanoate <=> (S)-3-Methyl-2-oxopentanoic acid + H2O (R05070, EC 4.2.1.9). Catalysed by dihydroxy-acid dehydratase: ilvD.
(10) (S)-3-Methyl-2-oxopentanoic acid <=> L-Isoleucine. L-Isoleucine + 2-Oxoglutarate <=> (S)-3-Methyl-2-oxopentanoic acid + L-Glutamate (R02199, EC 2.6.1.42). Catalysed by branched-chain amino acid aminotransferase: H7H31_04245, H7H31_04465, H7H31_08260.

[De novo purine biosynthesis, PRPP + glutamine => IMP (module M00048, complete in this genome)]
(1) 5-Phospho-alpha-D-ribose 1-diphosphate + L-Glutamine <=> 5-Phosphoribosylamine. 5-Phosphoribosylamine + Diphosphate + L-Glutamate <=> L-Glutamine + 5-Phospho-alpha-D-ribose 1-diphosphate + H2O (R01072, EC 2.4.2.14). Catalysed by amidophosphoribosyltransferase: H7H31_14570.
(2) 5-Phosphoribosylamine <=> 5'-Phosphoribosylglycinamide. ATP + 5-Phosphoribosylamine + Glycine <=> ADP + Orthophosphate + 5'-Phosphoribosylglycinamide (R04144, EC 6.3.4.13). Catalysed by phosphoribosylamine---glycine ligase: purD (H7H31_14725).
(3) 5'-Phosphoribosylglycinamide <=> 5'-Phosphoribosyl-N-formylglycinamide. 10-Formyltetrahydrofolate + 5'-Phosphoribosylglycinamide <=> Tetrahydrofolate + 5'-Phosphoribosyl-N-formylglycinamide (R04325, EC 2.1.2.2). Catalysed by phosphoribosylglycinamide formyltransferase 1: H7H31_21020.
(4) 5'-Phosphoribosyl-N-formylglycinamide <=> 2-(Formamido)-N1-(5'-phosphoribosyl)acetamidine. ATP + 5'-Phosphoribosyl-N-formylglycinamide + L-Glutamine + H2O <=> ADP + Orthophosphate + 2-(Formamido)-N1-(5'-phosphoribosyl)acetamidine + L-Glutamate (R04463, EC 6.3.5.3). Catalysed by phosphoribosylformylglycinamidine synthase subunit PurS: purS (H7H31_14685); phosphoribosylformylglycinamidine synthase subunit PurQ / glutaminase: purQ (H7H31_14680); phosphoribosylformylglycinamidine synthase subunit PurL: purL (H7H31_14675).
(5) 2-(Formamido)-N1-(5'-phosphoribosyl)acetamidine <=> Aminoimidazole ribotide. ATP + 2-(Formamido)-N1-(5'-phosphoribosyl)acetamidine <=> ADP + Orthophosphate + Aminoimidazole ribotide (R04208, EC 6.3.3.1). Catalysed by phosphoribosylformylglycinamidine cyclo-ligase: H7H31_14565.
(6) Aminoimidazole ribotide <=> 5-Carboxyamino-1-(5-phospho-D-ribosyl)imidazole. ATP + Aminoimidazole ribotide + HCO3- <=> ADP + Orthophosphate + 5-Carboxyamino-1-(5-phospho-D-ribosyl)imidazole (R07404, EC 6.3.4.18). Catalysed by 5-(carboxyamino)imidazole ribonucleotide synthase: H7H31_22215.
(7) 5-Carboxyamino-1-(5-phospho-D-ribosyl)imidazole <=> 1-(5-Phospho-D-ribosyl)-5-amino-4-imidazolecarboxylate (R07405, EC 5.4.99.18). Catalysed by 5-(carboxyamino)imidazole ribonucleotide mutase: purE (H7H31_22220).
(8) 1-(5-Phospho-D-ribosyl)-5-amino-4-imidazolecarboxylate <=> 1-(5'-Phosphoribosyl)-5-amino-4-(N-succinocarboxamide)-imidazole. ATP + 1-(5-Phospho-D-ribosyl)-5-amino-4-imidazolecarboxylate + L-Aspartate <=> ADP + Orthophosphate + 1-(5'-Phosphoribosyl)-5-amino-4-(N-succinocarboxamide)-imidazole (R04591, EC 6.3.2.6). Catalysed by phosphoribosylaminoimidazole-succinocarboxamide synthase: H7H31_14710.
(9) 1-(5'-Phosphoribosyl)-5-amino-4-(N-succinocarboxamide)-imidazole <=> 1-(5'-Phosphoribosyl)-5-amino-4-imidazolecarboxamide. 1-(5'-Phosphoribosyl)-5-amino-4-(N-succinocarboxamide)-imidazole <=> Fumarate + 1-(5'-Phosphoribosyl)-5-amino-4-imidazolecarboxamide (R04559, EC 4.3.2.2). Catalysed by adenylosuccinate lyase: H7H31_01345.
(10) 1-(5'-Phosphoribosyl)-5-amino-4-imidazolecarboxamide <=> 1-(5'-Phosphoribosyl)-5-formamido-4-imidazolecarboxamide. 10-Formyltetrahydrofolate + 1-(5'-Phosphoribosyl)-5-amino-4-imidazolecarboxamide <=> Tetrahydrofolate + 1-(5'-Phosphoribosyl)-5-formamido-4-imidazolecarboxamide (R04560, EC 2.1.2.3). Catalysed by phosphoribosylaminoimidazolecarboxamide formyltransferase / IMP cyclohydrolase: purH (H7H31_21025).
(11) 1-(5'-Phosphoribosyl)-5-formamido-4-imidazolecarboxamide <=> IMP. IMP + H2O <=> 1-(5'-Phosphoribosyl)-5-formamido-4-imidazolecarboxamide (R01127, EC 3.5.4.10). Catalysed by phosphoribosylaminoimidazolecarboxamide formyltransferase / IMP cyclohydrolase: purH.

[Glycolysis (Embden-Meyerhof pathway), glucose => pyruvate (module M00001, complete in this genome)]
(1) alpha-D-Glucose <=> alpha-D-Glucose 6-phosphate. ATP + alpha-D-Glucose <=> ADP + alpha-D-Glucose 6-phosphate (R01786, EC 2.7.1.2). Catalysed by glucokinase: H7H31_02745, H7H31_05735, H7H31_07340, H7H31_19970, H7H31_26870. Alternatively: Polyphosphate + alpha-D-Glucose <=> Polyphosphate + alpha-D-Glucose 6-phosphate (R02189, EC 2.7.1.63). Catalysed by polyphosphate glucokinase: H7H31_11290.
(2) alpha-D-Glucose 6-phosphate <=> D-Fructose 6-phosphate. Reaction R13199 (pgi), as in step 9 of module M00004.
(3) D-Fructose 6-phosphate <=> D-Fructose 1,6-bisphosphate. ATP + D-Fructose 6-phosphate <=> ADP + D-Fructose 1,6-bisphosphate (R00756, EC 2.7.1.11). Catalysed by ATP-dependent phosphofructokinase / diphosphate-dependent phosphofructokinase: H7H31_01185, H7H31_08905, H7H31_26905.
(4) D-Fructose 1,6-bisphosphate <=> Glycerone phosphate + D-Glyceraldehyde 3-phosphate (R01068, EC 4.1.2.13). Catalysed by fructose-bisphosphate aldolase, class II: fbaA (H7H31_14810), H7H31_19955.
(5) Glycerone phosphate <=> D-Glyceraldehyde 3-phosphate. D-Glyceraldehyde 3-phosphate <=> Glycerone phosphate (R01015, EC 5.3.1.1). Catalysed by triosephosphate isomerase (TIM): H7H31_27770.
(6) D-Glyceraldehyde 3-phosphate <=> 3-Phospho-D-glyceroyl phosphate. D-Glyceraldehyde 3-phosphate + Orthophosphate + NAD+ <=> 3-Phospho-D-glyceroyl phosphate + NADH + H+ (R01061, EC 1.2.1.12). Catalysed by glyceraldehyde 3-phosphate dehydrogenase (phosphorylating): H7H31_03575, gap (H7H31_21890), gap (H7H31_27760).
(7) 3-Phospho-D-glyceroyl phosphate <=> 3-Phospho-D-glycerate. ATP + 3-Phospho-D-glycerate <=> ADP + 3-Phospho-D-glyceroyl phosphate (R01512, EC 2.7.2.3). Catalysed by phosphoglycerate kinase: H7H31_27765.
(8) 3-Phospho-D-glycerate <=> 2-Phospho-D-glycerate. 2-Phospho-D-glycerate <=> 3-Phospho-D-glycerate (R01518, EC 5.4.2.11). Catalysed by 2,3-bisphosphoglycerate-dependent phosphoglycerate mutase: H7H31_19605; 2,3-bisphosphoglycerate-dependent phosphoglycerate mutase: H7H31_13520.
(9) 2-Phospho-D-glycerate <=> Phosphoenolpyruvate. 2-Phospho-D-glycerate <=> Phosphoenolpyruvate + H2O (R00658, EC 4.2.1.11). Catalysed by enolase 1/2/3: eno (H7H31_21860), eno (H7H31_22015).
(10) Phosphoenolpyruvate <=> Pyruvate. ATP + Pyruvate <=> ADP + Phosphoenolpyruvate (R00200, EC 2.7.1.40). Catalysed by pyruvate kinase: pyk (H7H31_08920), pyk (H7H31_27550).

[Histidine biosynthesis, PRPP => histidine (module M00026, complete in this genome)]
(1) 5-Phospho-alpha-D-ribose 1-diphosphate <=> 1-(5-Phospho-D-ribosyl)-ATP. 1-(5-Phospho-D-ribosyl)-ATP + Diphosphate <=> ATP + 5-Phospho-alpha-D-ribose 1-diphosphate (R01071, EC 2.4.2.17). Catalysed by ATP phosphoribosyltransferase: H7H31_03700.
(2) 1-(5-Phospho-D-ribosyl)-ATP <=> Phosphoribosyl-AMP. 1-(5-Phospho-D-ribosyl)-ATP + H2O <=> Phosphoribosyl-AMP + Diphosphate (R04035, EC 3.6.1.31). Catalysed by phosphoribosyl-ATP pyrophosphohydrolase: H7H31_03705.
(3) Phosphoribosyl-AMP <=> 5-(5-Phospho-D-ribosylaminoformimino)-1-(5-phosphoribosyl)-imidazole-4-carboxamide. Phosphoribosyl-AMP + H2O <=> 5-(5-Phospho-D-ribosylaminoformimino)-1-(5-phosphoribosyl)-imidazole-4-carboxamide (R04037, EC 3.5.4.19). Catalysed by phosphoribosyl-AMP cyclohydrolase: hisI (H7H31_27300).
(4) 5-(5-Phospho-D-ribosylaminoformimino)-1-(5-phosphoribosyl)-imidazole-4-carboxamide <=> N-(5'-Phospho-D-1'-ribulosylformimino)-5-amino-1-(5''-phospho-D-ribosyl)-4-imidazolecarboxamide (R04640, EC 5.3.1.16). Catalysed by phosphoribosyl isomerase A: priA (H7H31_27250).
(5) N-(5'-Phospho-D-1'-ribulosylformimino)-5-amino-1-(5''-phospho-D-ribosyl)-4-imidazolecarboxamide <=> D-erythro-1-(Imidazol-4-yl)glycerol 3-phosphate. N-(5'-Phospho-D-1'-ribulosylformimino)-5-amino-1-(5''-phospho-D-ribosyl)-4-imidazolecarboxamide + L-Glutamine <=> D-erythro-1-(Imidazol-4-yl)glycerol 3-phosphate + 1-(5'-Phosphoribosyl)-5-amino-4-imidazolecarboxamide + L-Glutamate (R04558, EC 4.3.2.10). Catalysed by imidazole glycerol-phosphate synthase subunit HisF: hisF (H7H31_27260); imidazole glycerol-phosphate synthase subunit HisH: hisH (H7H31_27245).
(6) D-erythro-1-(Imidazol-4-yl)glycerol 3-phosphate <=> 3-(Imidazol-4-yl)-2-oxopropyl phosphate. D-erythro-1-(Imidazol-4-yl)glycerol 3-phosphate <=> 3-(Imidazol-4-yl)-2-oxopropyl phosphate + H2O (R03457, EC 4.2.1.19). Catalysed by imidazoleglycerol-phosphate dehydratase: hisB (H7H31_27235).
(7) 3-(Imidazol-4-yl)-2-oxopropyl phosphate <=> L-Histidinol phosphate. L-Histidinol phosphate + 2-Oxoglutarate <=> 3-(Imidazol-4-yl)-2-oxopropyl phosphate + L-Glutamate (R03243, EC 2.6.1.9). Catalysed by histidinol-phosphate aminotransferase: hisC (H7H31_16630), H7H31_27230, H7H31_27995.
(8) L-Histidinol phosphate <=> L-Histidinol. L-Histidinol phosphate + H2O <=> L-Histidinol + Orthophosphate (R03013, EC 3.1.3.15). Catalysed by histidinol-phosphatase: hisN (H7H31_10330).
(9) L-Histidinol <=> L-Histidinal. L-Histidinol + NAD+ <=> L-Histidinal + NADH + H+ (R03012, EC 1.1.1.23). Catalysed by histidinol dehydrogenase: hisD (H7H31_27225).
(10) L-Histidinal <=> L-Histidine. L-Histidinal + H2O + NAD+ <=> L-Histidine + NADH + H+ (R01163, EC 1.1.1.23). Catalysed by histidinol dehydrogenase: hisD.

[Lysine biosynthesis, succinyl-DAP pathway, aspartate => lysine (module M00016, complete in this genome)]
(1) L-Aspartate <=> 4-Phospho-L-aspartate. ATP + L-Aspartate <=> ADP + 4-Phospho-L-aspartate (R00480, EC 2.7.2.4). Catalysed by aspartate kinase: H7H31_17720, H7H31_25470.
(2) 4-Phospho-L-aspartate <=> L-Aspartate 4-semialdehyde. L-Aspartate 4-semialdehyde + Orthophosphate + NADP+ <=> 4-Phospho-L-aspartate + NADPH + H+ (R02291, EC 1.2.1.11). Catalysed by aspartate-semialdehyde dehydrogenase: H7H31_17725, H7H31_25730.
(3) L-Aspartate 4-semialdehyde <=> (2S,4S)-4-Hydroxy-2,3,4,5-tetrahydrodipicolinate. L-Aspartate 4-semialdehyde + Pyruvate <=> (2S,4S)-4-Hydroxy-2,3,4,5-tetrahydrodipicolinate + H2O (R10147, EC 4.3.3.7). Catalysed by 4-hydroxy-tetrahydrodipicolinate synthase: dapA (H7H31_00370), dapA (H7H31_07525), H7H31_16755, H7H31_29885, H7H31_30240.
(4) (2S,4S)-4-Hydroxy-2,3,4,5-tetrahydrodipicolinate <=> 2,3,4,5-Tetrahydrodipicolinate. 2,3,4,5-Tetrahydrodipicolinate + NAD+ + H2O <=> (2S,4S)-4-Hydroxy-2,3,4,5-tetrahydrodipicolinate + NADH + H+ (R04198, EC 1.17.1.8). Catalysed by 4-hydroxy-tetrahydrodipicolinate reductase: H7H31_00520, H7H31_07550. Alternatively: 2,3,4,5-Tetrahydrodipicolinate + NADP+ + H2O <=> (2S,4S)-4-Hydroxy-2,3,4,5-tetrahydrodipicolinate + NADPH + H+ (R04199, EC 1.17.1.8). Catalysed by 4-hydroxy-tetrahydrodipicolinate reductase: H7H31_00520, H7H31_07550.
(5) 2,3,4,5-Tetrahydrodipicolinate <=> N-Succinyl-2-L-amino-6-oxoheptanedioate. Succinyl-CoA + 2,3,4,5-Tetrahydrodipicolinate + H2O <=> CoA + N-Succinyl-2-L-amino-6-oxoheptanedioate (R04365, EC 2.3.1.117). Catalysed by 2,3,4,5-tetrahydropyridine-2,6-dicarboxylate N-succinyltransferase: dapD (H7H31_27905).
(6) N-Succinyl-2-L-amino-6-oxoheptanedioate <=> N-Succinyl-LL-2,6-diaminoheptanedioate. N-Succinyl-LL-2,6-diaminoheptanedioate + 2-Oxoglutarate <=> N-Succinyl-2-L-amino-6-oxoheptanedioate + L-Glutamate (R04475, EC 2.6.1.17). Catalysed by acetylornithine/N-succinyldiaminopimelate aminotransferase: H7H31_04490; N-succinyldiaminopimelate aminotransferase: H7H31_14860.
(7) N-Succinyl-LL-2,6-diaminoheptanedioate <=> LL-2,6-Diaminoheptanedioate. N-Succinyl-LL-2,6-diaminoheptanedioate + H2O <=> Succinate + LL-2,6-Diaminoheptanedioate (R02734, EC 3.5.1.18). Catalysed by succinyl-diaminopimelate desuccinylase: H7H31_10760.
(8) LL-2,6-Diaminoheptanedioate <=> meso-2,6-Diaminoheptanedioate (R02735, EC 5.1.1.7). Catalysed by diaminopimelate epimerase: H7H31_07300.
(9) meso-2,6-Diaminoheptanedioate <=> L-Lysine. meso-2,6-Diaminoheptanedioate <=> L-Lysine + CO2 (R00451, EC 4.1.1.20). Catalysed by diaminopimelate decarboxylase: H7H31_00840, H7H31_05365, lysA (H7H31_09265), H7H31_22085.

[Heme biosynthesis, plants and bacteria, glutamate => heme (module M00121, complete in this genome)]
(1) L-Glutamate <=> L-Glutamyl-tRNA(Glu). tRNA(Glu) + L-Glutamate + ATP <=> L-Glutamyl-tRNA(Glu) + Diphosphate + AMP (R05578, EC 6.1.1.17). Catalysed by glutamyl-tRNA synthetase: H7H31_08180.
(2) L-Glutamyl-tRNA(Glu) <=> (S)-4-Amino-5-oxopentanoate. L-Glutamyl-tRNA(Glu) + NADPH + H+ <=> (S)-4-Amino-5-oxopentanoate + tRNA(Glu) + NADP+ (R04109, EC 1.2.1.70). Catalysed by glutamyl-tRNA reductase: hemA (H7H31_14140).
(3) (S)-4-Amino-5-oxopentanoate <=> 5-Aminolevulinate. 5-Aminolevulinate <=> (S)-4-Amino-5-oxopentanoate (R02272, EC 5.4.3.8). Catalysed by glutamate-1-semialdehyde 2,1-aminomutase: hemL (H7H31_13825), H7H31_29390.
(4) 5-Aminolevulinate <=> Porphobilinogen. 2 5-Aminolevulinate <=> Porphobilinogen + 2 H2O (R00036, EC 4.2.1.24). Catalysed by porphobilinogen synthase: hemB (H7H31_14125).
(5) Porphobilinogen <=> Hydroxymethylbilane. 4 Porphobilinogen + H2O <=> Hydroxymethylbilane + 4 Ammonia (R00084, EC 2.5.1.61). Catalysed by hydroxymethylbilane synthase: hemC (H7H31_14135), hemC (H7H31_18515).
(6) Hydroxymethylbilane <=> Uroporphyrinogen III. Hydroxymethylbilane <=> Uroporphyrinogen III + H2O (R03165, EC 4.2.1.75). Catalysed by uroporphyrinogen-III synthase: H7H31_22630; uroporphyrinogen III methyltransferase / synthase: H7H31_14130.
